One subsystem of NAW_salarecon (opencobra/COBRA.tutorials), a genome-scale metabolic model of an organism or community that the file does not name: 41 reactions.
The model file names no subsystems; reactions are grouped by the subsystem or pathway that their identifiers have in BiGG, VMH, KEGG or MetaCyc, so a group may be only a fragment of its pathway.

- 2-Oxobutanoate [cytosol] ⇌ 2-Oxobutanoate [mitochondrion]. 2obut transporter  mitochondrial, no gene assigned.
- L-3-Amino-isobutanoate [mitochondrion] ⇌ L-3-Amino-isobutanoate [cytosol]. 3-amino-isobutyrate transport, mitochondrial, no gene assigned.
- 3-Methyl-2-oxobutanoate [cytosol] ⇌ 3-Methyl-2-oxobutanoate [mitochondrion]. 3 methyl 2 oxobutanoate transport  diffusion  mitochondrial, no gene assigned.
- H+ [cytosol] + ADP [cytosol] + ATP [mitochondrion] → H+ [mitochondrion] + ATP [cytosol] + ADP [mitochondrion]. ADPATP transporter  mitochondrial, no gene assigned.
- L-Alanine [mitochondrion] ⇌ L-Alanine [cytosol]. Alanine transport from mitochondia to cytoplasm, no gene assigned.
- H+ [cytosol] + L-Arginine [cytosol] ⇌ H+ [mitochondrion] + L-Arginine [mitochondrion]. Arginine mitochondrial transport via proton symport, no gene assigned.
- Glycine betaine [mitochondrion] → Glycine betaine [cytosol]. Glycine betaine transport via diffusion (mitochondria to cytosol), no gene assigned.
- H+ [cytosol] + Butyrate (n-C4:0) [cytosol] ⇌ H+ [mitochondrion] + Butyrate (n-C4:0) [mitochondrion]. Butyrate mitochondrial transport via proton symport, reversible, no gene assigned.
- Choline [cytosol] → Choline [mitochondrion]. Choline transport via diffusion (cytosol to mitochondria), no gene assigned.
- Phosphate [cytosol] + Fumarate [mitochondrion] → Fumarate [cytosol] + Phosphate [mitochondrion]. Fumarate transport, mitochondrial, no gene assigned.
- Phosphate [mitochondrion] + L-Malate [cytosol] → Phosphate [cytosol] + L-Malate [mitochondrion]. Malate transport  mitochondrial, no gene assigned.
- Formate [mitochondrion] ⇌ Formate [cytosol]. Formate mitochondrial transport, no gene assigned.
- 4-Aminobutanoate [cytosol] → 4-Aminobutanoate [mitochondrion]. 4 aminobutanoate mitochondrial transport via diffusion, no gene assigned.
- H+ [cytosol] + GTP [cytosol] + GDP [mitochondrion] → H+ [mitochondrion] + GDP [cytosol] + GTP [mitochondrion]. GTPGDP translocase  mitochondrial  electroneutral, no gene assigned.
- Glycine [cytosol] ⇌ Glycine [mitochondrion]. Glycine passive transport to mitochondria, no gene assigned.
- H2O [cytosol] ⇌ H2O [mitochondrion]. H2O transport  mitochondrial, no gene assigned.
- Bicarbonate [cytosol] ⇌ Bicarbonate [mitochondrion]. Free diffusion, no gene assigned.
- (S)-3-Methyl-2-oxopentanoate [cytosol] ⇌ (S)-3-Methyl-2-oxopentanoate [mitochondrion]. 3 Methyl 2 oxopentanoate transport  diffusion  mitochondrial, no gene assigned.
- H+ [cytosol] + L-Lactate [cytosol] → H+ [mitochondrion] + L-Lactate [mitochondrion]. L lactate transport  mitochondrial, no gene assigned.
- H+ [cytosol] + Pyruvate [cytosol] → H+ [mitochondrion] + Pyruvate [mitochondrion]. Pyruvate mitochondrial transport via proton symport, no gene assigned.
- Ammonium [cytosol] → Ammonium [mitochondrion]. NH3 mitochondrial transport, no gene assigned.
- O2 [cytosol] → O2 [mitochondrion]. O2 transport  diffusion, no gene assigned.
- 2-Oxoglutarate [mitochondrion] + L-Malate [cytosol] → 2-Oxoglutarate [cytosol] + L-Malate [mitochondrion]. Dicarboxylate/tricarboxylate carrier (mal:akg), mitochondrial, no gene assigned.
- H+ [cytosol] + Ornithine [mitochondrion] + L-Citrulline [cytosol] ⇌ H+ [mitochondrion] + Ornithine [cytosol] + L-Citrulline [mitochondrion]. Ornithine mitochondrial transport exchange with citruline, no gene assigned.
- H+ [cytosol] + Phosphate [cytosol] → H+ [mitochondrion] + Phosphate [mitochondrion]. Phosphate transporter  mitochondrial, no gene assigned.
- L-Serine [cytosol] ⇌ L-Serine [mitochondrion]. Transport reaction, no gene assigned.
- H+ [cytosol] → H+ [mitochondrion]. Uncoupling protein, no gene assigned.
- Acetoacetate [cytosol] ⇌ Acetoacetate [mitochondrion]. Acetoacetate transport via diffusion, mitochondria, no gene assigned.
- CO2 [cytosol] ⇌ CO2 [mitochondrion]. CO2 transport, no gene assigned.
- L 2 Aminoadipate [mitochondrion] + L 2 Aminoadipate 6 semialdehyde [cytosol] ⇌ L 2 Aminoadipate 6 semialdehyde [mitochondrion] + L 2 Aminoadipate [cytosol]. Postulated transport reaction, no gene assigned.
- Beta-Alanine [cytosol] ⇌ Beta-Alanine [mitochondrion]. Beta-alanine transport, mitochondria, no gene assigned.
- L-Leucine [cytosol] ⇌ L-Leucine [mitochondrion]. Leucine mitochondrial transport, no gene assigned.
- H+ [mitochondrion] + L-Lysine [cytosol] ⇌ H+ [cytosol] + L-Lysine [mitochondrion]. Lysine mitochondrial transport via ornithine carrier, no gene assigned.
- Sarcosine [cytosol] ⇌ Sarcosine [mitochondrion]. Sarcosine transport (mitochondrial), no gene assigned.
- L-Valine [cytosol] ⇌ L-Valine [mitochondrion]. Valine reversible mitochondrial transport, no gene assigned.
- H+ [cytosol] + L-Glutamate [cytosol] + L-Aspartate [mitochondrion] → H+ [mitochondrion] + L-Glutamate [mitochondrion] + L-Aspartate [cytosol]. Aspartate-glutamate mitochondrial shuttle, no gene assigned.
- H+ [cytosol] + L-Aspartate [cytosol] ⇌ H+ [mitochondrion] + L-Aspartate [mitochondrion]. Aspartate mitochondrial transport via proton symport, no gene assigned.
- H+ [cytosol] + L-Glutamate [cytosol] ⇌ H+ [mitochondrion] + L-Glutamate [mitochondrion]. Amino acid transporter (glu-L), mitochondrial, no gene assigned.
- L-Glutamate [mitochondrion] + L-Proline [cytosol] ⇌ L-Glutamate [cytosol] + L-Proline [mitochondrion]. Facilitated diffusion, no gene assigned.
- H+ [mitochondrion] + Citrate [mitochondrion] + L-Malate [cytosol] → H+ [cytosol] + Citrate [cytosol] + L-Malate [mitochondrion]. HMR 4964, no gene assigned.
- Citrate [cytosol] + Phosphoenolpyruvate [mitochondrion] ⇌ Citrate [mitochondrion] + Phosphoenolpyruvate [cytosol]. Citrate transport  mitochondrial, no gene assigned.

Subsystem: Transport, Mitochondrial